EMBL GEMs Pseudomonas nitroreducens NBRC 12694: Threonine and Lysine Metabolism
Organism: Pseudomonas nitroreducens NBRC 12694
13 reactions and 15 genes.
The model file names no subsystems; reactions are grouped by the subsystem or pathway that their identifiers have in BiGG, VMH, KEGG or MetaCyc, so a group may be only a fragment of its pathway.

1. Aspartate-semialdehyde dehydrogenase (ASAD), EC 1.2.1.11
   L-Aspartate 4-semialdehyde + NADP+ + Phosphate <-> 4-Phospho-L-aspartate + H+ + NADPH  (cytosol)
   Genes: WP_084357417.1

2. Aspartate kinase (ASPK), EC 2.7.2.4
   L-Aspartate + ATP <-> 4-Phospho-L-aspartate + ADP  (cytosol)
   Genes: GJV37_RS03605

3. L-allo-threonine dehydrogenase (ATHRDHr), EC 1.1.1.381
   L-Allo-threonine + NADP+ <-> L-2-Amino-3-oxobutanoate + H+ + NADPH  (cytosol)
   Genes: GJV37_RS25170 or GJV37_RS22855

4. Dihydrodipicolinate synthase (DHDPS)
   L-Aspartate 4-semialdehyde + Pyruvate -> 2,3-Dihydrodipicolinate + H+ + 2 H2O  (cytosol)
   Genes: dapA or GJV37_RS14315 or dapA

5. Dihydrodipicolinate reductase (NADPH) (DHDPRy), EC 1.3.1.26
   2,3-Dihydrodipicolinate + H+ + NADPH -> NADP+ + 2,3,4,5-Tetrahydrodipicolinate  (cytosol)
   Genes: WP_024765311.1

6. Tetrahydrodipicolinate succinylase (THDPS), EC 2.3.1.117
   H2O + Succinyl-CoA + 2,3,4,5-Tetrahydrodipicolinate -> CoA + N-Succinyl-2-L-amino-6-oxoheptanedioate  (cytosol)
   Genes: WP_024766090.1

7. Succinyldiaminopimelate transaminase (SDPTA), EC 2.6.1.17
   2-Oxoglutarate + N-Succinyl-LL-2,6-diaminoheptanedioate <-> L-Glutamate + N-Succinyl-2-L-amino-6-oxoheptanedioate  (cytosol)
   Genes: WP_024766088.1

8. Homoserine kinase (HSK), EC 2.7.1.39
   ATP + L-Homoserine -> ADP + H+ + O-Phospho-L-homoserine  (cytosol)
   Genes: WP_065086111.1

9. Threonine synthase (THRS), EC 4.2.3.1
   H2O + O-Phospho-L-homoserine -> Phosphate + L-Threonine  (cytosol)
   Genes: WP_038803287.1

10. Succinyl-diaminopimelate desuccinylase (SDPDS), EC 3.5.1.18
   H2O + N-Succinyl-LL-2,6-diaminoheptanedioate -> LL-2,6-Diaminoheptanedioate + Succinate  (cytosol)
   Genes: WP_084358871.1

11. Diaminopimelate epimerase (DAPE), EC 5.1.1.7
   LL-2,6-Diaminoheptanedioate <-> Meso-2,6-Diaminoheptanedioate  (cytosol)
   Genes: dapF or dapF

12. Diaminopimelate decarboxylase (DAPDC), EC 4.1.1.20
   Meso-2,6-Diaminoheptanedioate + H+ -> CO2 + L-Lysine  (cytosol)
   Genes: WP_084357684.1

13. Lysine decarboxylase (LYSDC), EC 4.1.1.18
   H+ + L-Lysine -> 1,5-Diaminopentane + CO2  (cytosol)
   Genes: WP_084359086.1